One subsystem of SRR9205702.asm1 (Gibbons-Lab/2021_microbiome_course_data), a genome-scale metabolic model of an organism or community that the file does not name: 3 reactions and 4 genes.
The model file names no subsystems; reactions are grouped by the subsystem or pathway that their identifiers have in BiGG, VMH, KEGG or MetaCyc, so a group may be only a fragment of its pathway.

1. Acid phosphatase (FMN), EC 3.1.3.102, 3.1.3.2
   FMN C17H19N4O9P + H2O -> Phosphate + Riboflavin C17H20N4O6  (cytosol)
   Genes: k141_52_55 or k141_58_63
   Rhea 35587, 35588; KEGG R00548; MetaNetX MNXR95393

2. GTP cyclohydrolase II
   GTP + 3 H2O -> 2 5 Diamino 6 hydroxy 4 5 phosphoribosylamino pyrimidine + Formate + 2 H+ + Diphosphate  (cytosol)
   Genes: k141_34_145
   MetaNetX MNXR100454

3. Diaminohydroxyphosphoribosylaminopyrimidine deaminase
   2 5 Diamino 6 hydroxy 4 5 phosphoribosylamino pyrimidine + H2O + H+ -> 5-Amino-6-(5'-phosphoribosylamino)uracil + Ammonium  (cytosol)
   Genes: k141_62_35
   MetaNetX MNXR97430

Subsystem: Riboflavin metabolism